# Fatty acid metabolism - Neomicrococcus aestuarii
KEGG pathway nae01212
Organism: Neomicrococcus aestuarii (Prokaryotes > Bacteria > Actinomycetota > Neomicrococcus)
Genes are placed on KEGG's reference pathway by orthology. The organism may not use every step.
Class: Pathway map

Fatty acid biosynthesis, initiation (module M00082, partly present):
(1) Acetyl-CoA => Malonyl-CoA. ATP + Acetyl-CoA + HCO3- <=> ADP + Orthophosphate + Malonyl-CoA (R00742, EC 6.4.1.2). Catalysed by acetyl-CoA carboxylase, biotin carboxylase subunit: BHE16_08195; acetyl-CoA/propionyl-CoA/long-chain acyl-CoA carboxylase, biotin carboxylase, biotin carboxyl carrier protein: BHE16_04775, BHE16_08630.
(2) Malonyl-CoA => Malonyl-[acyl-carrier protein]. Malonyl-CoA + Acyl-carrier protein <=> CoA + Malonyl-[acyl-carrier protein] (R01626, EC 2.3.1.39). Catalysed by [acyl-carrier-protein] S-malonyltransferase: BHE16_01860.
(3) From the substrate of step 1: Acetyl-CoA => Acetyl-[acyl-carrier protein]. Reaction R01624. No gene is listed for this step.
(4) Acetyl-[acyl-carrier protein] + Malonyl-[acyl-carrier protein] => Acetoacetyl-[acp]. Acetyl-[acyl-carrier protein] + Malonyl-[acyl-carrier protein] <=> Acetoacetyl-[acp] + CO2 + Acyl-carrier protein (R04355, EC 2.3.1.179). Catalysed by 3-oxoacyl-[acyl-carrier-protein] synthase II: BHE16_01845.
Alternative to steps 3-4: Acetyl-CoA + Malonyl-[acyl-carrier protein] => Acetoacetyl-[acp]. Acetyl-CoA + Malonyl-[acyl-carrier protein] <=> Acetoacetyl-[acp] + CoA + CO2 (R10707, EC 2.3.1.180). Catalysed by 3-oxoacyl-[acyl-carrier-protein] synthase III: BHE16_01855.

Further reactions:
Acetoacetyl-[acp] => (3R)-3-Hydroxybutanoyl-[acyl-carrier protein]. (3R)-3-Hydroxybutanoyl-[acyl-carrier protein] + NADP+ <=> Acetoacetyl-[acp] + NADPH + H+ (R04533, EC 1.1.1.100). Catalysed by 3-oxoacyl-[acyl-carrier protein] reductase: BHE16_02935, BHE16_03040.
Butyryl-[acp] + Malonyl-[acyl-carrier protein] => 3-Oxohexanoyl-[acp]. Butyryl-[acp] + Malonyl-[acyl-carrier protein] <=> 3-Oxohexanoyl-[acp] + CO2 + Acyl-carrier protein (R04952, EC 2.3.1.179). Catalysed by 3-oxoacyl-[acyl-carrier-protein] synthase II: BHE16_01845.
3-Oxohexanoyl-[acp] => (3R)-3-Hydroxyhexanoyl-[acyl-carrier protein]. (3R)-3-Hydroxyhexanoyl-[acyl-carrier protein] + NADP+ <=> 3-Oxohexanoyl-[acp] + NADPH + H+ (R04953, EC 1.1.1.100). Catalysed by 3-oxoacyl-[acyl-carrier protein] reductase: BHE16_02935, BHE16_03040.
Hexanoyl-[acp] + Malonyl-[acyl-carrier protein] => 3-Oxooctanoyl-[acp]. Hexanoyl-[acp] + Malonyl-[acyl-carrier protein] <=> 3-Oxooctanoyl-[acp] + CO2 + Acyl-carrier protein (R04957, EC 2.3.1.179). Catalysed by 3-oxoacyl-[acyl-carrier-protein] synthase II: BHE16_01845.
3-Oxooctanoyl-[acp] => (3R)-3-Hydroxyoctanoyl-[acyl-carrier protein]. (3R)-3-Hydroxyoctanoyl-[acyl-carrier protein] + NADP+ <=> 3-Oxooctanoyl-[acp] + NADPH + H+ (R04536, EC 1.1.1.100). Catalysed by 3-oxoacyl-[acyl-carrier protein] reductase: BHE16_02935, BHE16_03040.
Octanoyl-[acp] + Malonyl-[acyl-carrier protein] => 3-Oxodecanoyl-[acp]. Octanoyl-[acp] + Malonyl-[acyl-carrier protein] <=> 3-Oxodecanoyl-[acp] + CO2 + Acyl-carrier protein (R04960, EC 2.3.1.179). Catalysed by 3-oxoacyl-[acyl-carrier-protein] synthase II: BHE16_01845.
3-Oxodecanoyl-[acp] => (3R)-3-Hydroxydecanoyl-[acyl-carrier protein]. (3R)-3-Hydroxydecanoyl-[acyl-carrier protein] + NADP+ <=> 3-Oxodecanoyl-[acp] + NADPH (R04534, EC 1.1.1.100). Catalysed by 3-oxoacyl-[acyl-carrier protein] reductase: BHE16_02935, BHE16_03040.
Decanoyl-[acp] + Malonyl-[acyl-carrier protein] => 3-Oxododecanoyl-[acp]. Decanoyl-[acp] + Malonyl-[acyl-carrier protein] <=> 3-Oxododecanoyl-[acp] + CO2 + Acyl-carrier protein (R04963, EC 2.3.1.179). Catalysed by 3-oxoacyl-[acyl-carrier-protein] synthase II: BHE16_01845.
3-Oxododecanoyl-[acp] => (3R)-3-Hydroxydodecanoyl-[acyl-carrier protein]. (3R)-3-Hydroxydodecanoyl-[acyl-carrier protein] + NADP+ <=> 3-Oxododecanoyl-[acp] + NADPH + H+ (R04964, EC 1.1.1.100). Catalysed by 3-oxoacyl-[acyl-carrier protein] reductase: BHE16_02935, BHE16_03040.
Dodecanoyl-[acyl-carrier protein] + Malonyl-[acyl-carrier protein] => 3-Oxotetradecanoyl-[acp]. Dodecanoyl-[acyl-carrier protein] + Malonyl-[acyl-carrier protein] <=> 3-Oxotetradecanoyl-[acp] + CO2 + Acyl-carrier protein (R04726, EC 2.3.1.179). Catalysed by 3-oxoacyl-[acyl-carrier-protein] synthase II: BHE16_01845.
3-Oxotetradecanoyl-[acp] => (3R)-3-Hydroxytetradecanoyl-[acyl-carrier protein]. (3R)-3-Hydroxytetradecanoyl-[acyl-carrier protein] + NADP+ <=> 3-Oxotetradecanoyl-[acp] + NADPH + H+ (R04566, EC 1.1.1.100). Catalysed by 3-oxoacyl-[acyl-carrier protein] reductase: BHE16_02935, BHE16_03040.
Tetradecanoyl-[acp] + Malonyl-[acyl-carrier protein] => 3-Oxohexadecanoyl-[acp]. Tetradecanoyl-[acp] + Malonyl-[acyl-carrier protein] <=> 3-Oxohexadecanoyl-[acp] + CO2 + Acyl-carrier protein (R04968, EC 2.3.1.179). Catalysed by 3-oxoacyl-[acyl-carrier-protein] synthase II: BHE16_01845.
3-Oxohexadecanoyl-[acp] => (3R)-3-Hydroxypalmitoyl-[acyl-carrier protein]. (3R)-3-Hydroxypalmitoyl-[acyl-carrier protein] + NADP+ <=> 3-Oxohexadecanoyl-[acp] + NADPH + H+ (R04543, EC 1.1.1.100). Catalysed by 3-oxoacyl-[acyl-carrier protein] reductase: BHE16_02935, BHE16_03040.
Palmitoyl-CoA => trans-Hexadec-2-enoyl-CoA. Palmitoyl-CoA + FAD <=> trans-Hexadec-2-enoyl-CoA + FADH2 (R01279, EC 1.3.3.6). Catalysed by acyl-CoA oxidase: BHE16_02950.
Tetradecanoyl-CoA => trans-Tetradec-2-enoyl-CoA. Tetradecanoyl-CoA + FAD <=> trans-Tetradec-2-enoyl-CoA + FADH2 (R03990, EC 1.3.3.6). Catalysed by acyl-CoA oxidase: BHE16_02950.
Lauroyl-CoA => 2-trans-Dodecenoyl-CoA. Lauroyl-CoA + FAD <=> 2-trans-Dodecenoyl-CoA + FADH2 (R03857, EC 1.3.3.6). Catalysed by acyl-CoA oxidase: BHE16_02950.
Decanoyl-CoA => trans-Dec-2-enoyl-CoA. Decanoyl-CoA + FAD <=> trans-Dec-2-enoyl-CoA + FADH2 (R04754, EC 1.3.3.6). Catalysed by acyl-CoA oxidase: BHE16_02950.
Octanoyl-CoA => trans-Oct-2-enoyl-CoA. Octanoyl-CoA + FAD <=> trans-Oct-2-enoyl-CoA + FADH2 (R03777, EC 1.3.3.6). Catalysed by acyl-CoA oxidase: BHE16_02950.
Hexanoyl-CoA => trans-Hex-2-enoyl-CoA. Hexanoyl-CoA + FAD <=> trans-Hex-2-enoyl-CoA + FADH2 (R04751, EC 1.3.3.6). Catalysed by acyl-CoA oxidase: BHE16_02950.
3-Oxohexanoyl-CoA <=> Butanoyl-CoA + Acetyl-CoA. Acetyl-CoA + Butanoyl-CoA <=> CoA + 3-Oxohexanoyl-CoA (R01177, EC 2.3.1.9). Catalysed by acetyl-CoA C-acetyltransferase: BHE16_02940, BHE16_09785, BHE16_11400.
Butanoyl-CoA <=> Crotonoyl-CoA. Butanoyl-CoA + FAD <=> FADH2 + Crotonoyl-CoA (R01175, EC 1.3.3.6). Catalysed by acyl-CoA oxidase: BHE16_02950.
Acetoacetyl-CoA <=> Acetyl-CoA. 2 Acetyl-CoA <=> CoA + Acetoacetyl-CoA (R00238, EC 2.3.1.9). Catalysed by acetyl-CoA C-acetyltransferase: BHE16_02940, BHE16_09785, BHE16_11400.
(6Z,9Z,12Z,15Z,18Z,21Z)-Tetracosahexaenoyl-CoA => (2E,6Z,9Z,12Z,15Z,18Z,21Z)-Tetracosaheptaenoyl-CoA. (6Z,9Z,12Z,15Z,18Z,21Z)-Tetracosahexaenoyl-CoA + Oxygen <=> (2E,6Z,9Z,12Z,15Z,18Z,21Z)-Tetracosaheptaenoyl-CoA + Hydrogen peroxide (R07934, EC 1.3.3.6). Catalysed by acyl-CoA oxidase: BHE16_02950.
(6Z,9Z,12Z,15Z,18Z)-Tetracosapentaenoyl-CoA => (2E,6Z,9Z,12Z,15Z,18Z)-Tetracosahexaenoyl-CoA. (6Z,9Z,12Z,15Z,18Z)-Tetracosapentaenoyl-CoA + Oxygen <=> (2E,6Z,9Z,12Z,15Z,18Z)-Tetracosahexaenoyl-CoA + Hydrogen peroxide (R07950, EC 1.3.3.6). Catalysed by acyl-CoA oxidase: BHE16_02950.
Hexadecanoic acid => Palmitoyl-CoA. ATP + Hexadecanoic acid + CoA <=> AMP + Palmitoyl-CoA + Diphosphate (R01280, EC 6.2.1.3). Catalysed by long-chain-fatty-acid---CoA ligase: BHE16_03390, BHE16_05080, BHE16_08755, BHE16_09790.
Hexadecanoyl-[acp] => 3-Oxostearoyl-[acp]. Hexadecanoyl-[acp] + Malonyl-[acyl-carrier protein] <=> 3-Oxostearoyl-[acp] + Acyl-carrier protein + CO2 (R07762, EC 2.3.1.179). Catalysed by 3-oxoacyl-[acyl-carrier-protein] synthase II: BHE16_01845.
3-Oxostearoyl-[acp] => (3R)-3-Hydroxyoctadecanoyl-[acyl-carrier protein]. 3-Oxostearoyl-[acp] + NADPH + H+ <=> (3R)-3-Hydroxyoctadecanoyl-[acyl-carrier protein] + NADP+ (R07763, EC 1.1.1.100). Catalysed by 3-oxoacyl-[acyl-carrier protein] reductase: BHE16_02935, BHE16_03040.
Links Stearoyl-CoA and Oleoyl-CoA. Stearoyl-CoA + NADPH + H+ + Oxygen <=> Oleoyl-CoA + NADP+ + 2 H2O (R12048, EC 1.14.19.-). Catalysed by NADPH-dependent stearoyl-CoA 9-desaturase: BHE16_09840; stearoyl-CoA 9-desaturase NADPH oxidoreductase: BHE16_09835.

Modules complete in this genome:
beta-Oxidation, acyl-CoA synthesis (M00086)
